A KEGG organism pathway
Organism: Vibrio coralliilyticus OCN014 (Prokaryotes > Bacteria > other Gammaproteobacteria > Vibrio)
Genes are placed on KEGG's reference pathway by orthology. The organism may not use every step.
Only part of this genome's gene assignments is listed here.

Reactions:
4-Hydroxy-2-oxopentanoate => Acetaldehyde. Acetaldehyde + Pyruvate <=> 4-Hydroxy-2-oxopentanoate (R00750, EC 4.1.3.39). Catalysed by 4-hydroxy 2-oxovalerate aldolase: JV59_38525.
Phenylpyruvate <=> L-Phenylalanine. L-Phenylalanine + 2-Oxoglutarate <=> Phenylpyruvate + L-Glutamate (R00694, EC 2.6.1.1, 2.6.1.57, 2.6.1.9). Catalysed by aspartate aminotransferase: JV59_19520; histidinol-phosphate aminotransferase: JV59_28930; aromatic-amino-acid transaminase: JV59_33105.
L-Phenylalanine => L-Tyrosine. Tetrahydrobiopterin + L-Phenylalanine + Oxygen <=> Dihydrobiopterin + L-Tyrosine + H2O (R01795, EC 1.14.16.1). Catalysed by phenylalanine-4-hydroxylase: phhA (JV59_17840).

This pathway is Phenylalanine metabolism - Vibrio coralliilyticus OCN014.
KEGG pathway vct00360
Class: Metabolism > Amino acid metabolism
